One subsystem of 1496.3074.PATRIC.KEGGprot.bhi (csbl/cdifficile_diet_interactions), a genome-scale metabolic model of an organism or community that the file does not name: 8 reactions and 13 genes.
The model file names no subsystems; reactions are grouped by the subsystem or pathway that their identifiers have in BiGG, VMH, KEGG or MetaCyc, so a group may be only a fragment of its pathway.
Gene identifiers with a prefix, such as cno:NT01CX_2368, appear to be sequence matches in KEGG and can belong to other species.

- Lactoyl-CoA <-> Acrylyl-CoA + H2O in the cytosol. Lactoyl-CoA hydro-lyase (EC 4.2.1.54), encoded by cno:NT01CX_2368 or dmi:Desmer_1800 or meg:DKB62_04100.
- Propanal + NADH + H+ <-> Optal + NAD in the cytosol. Propane-1,3-diol:NAD+ 1-oxidoreductase (EC 1.1.1.1, 1.1.1.202), encoded by pdc:CDIF630_02111.
- Glycerone-phosphate -> 2-Oxopropanal + Phosphate in the cytosol. Glycerone-Phosphate Phosphate-Lyase (Methylglyoxal-Forming) (EC 4.2.3.3), encoded by cdf:CD630_11530.
- Propionate + ATP + CoA <-> ADP + Phosphate + Propionyl-CoA in the cytosol. Propanoate:CoA ligase (ADP-forming) (EC 6.2.1.13), encoded by tgg:A3K92_07265.
- Propionyl-CoA + Phosphate <-> Propionyl phosphate + CoA in the cytosol. PTAALT-RXN (EC 2.3.1.-, 2.3.1.222, 2.3.1.8), encoded by cdc:CD196_2524 or pdc:CDIF630_02124 or rtg:NCTC13098_06494.
- ATP + Propionate <-> ADP + Propionyl phosphate in the cytosol. ATP:propanoate phosphotransferase (EC 2.7.2.1, 2.7.2.15), encoded by cdf:CD630_11750.
- Acetate + Acetoacetyl-CoA <-> Acetyl-CoA + Acetoacetate in the cytosol. Acetoacetyl-CoA:acetate CoA-transferase (EC 2.8.3.-, 2.8.3.8), encoded by cdf:CD630_26780 or cdc:CD196_2518.
- 2-Hydroxybutyrate + NAD <-> NADH + H+ + 2-Oxobutyrate in the cytosol. 2-Hydroxybutyrate:NAD+ oxidoreductase (EC 1.1.1.27), encoded by cdf:CD630_21640.

Subsystem: Propanoate metabolism